One subsystem of AGORA2 Ruminococcus flavefaciens ATCC 19208, a genome-scale metabolic model of Ruminococcus flavefaciens ATCC 19208, version 2.01: 131 reactions and 21 genes.

1. 10-methyl-undecanoyl-ACPmalonyl-[acyl-carrier-protein] C-acyltransferase (decarboxylating), EC 2.3.1.41
   10-methyl-undecanoyl-ACP + H+ + Malonyl-[acyl-carrier protein] => 12-methyl-3-oxo-tridecanoyl-ACP + acyl carrier protein + CO2  (cytosol)
   Genes: g.210295.CDS.2558 and (g.210295.CDS.1957 or g.210295.CDS.2540)

2. 12-methyl-3-oxo-tridecanoyl-ACPNADP+ oxidoreductase, EC 1.1.1.100
   12-methyl-3-oxo-tridecanoyl-ACP + H+ + NADPH <=> 12-methyl-3-hydroxy-tridecanoyl-ACP + NADP+  (cytosol)
   Genes: g.210295.CDS.3088 or g.210295.CDS.2265 or g.210295.CDS.145 or g.210295.CDS.2788 or g.210295.CDS.1292 or g.210295.CDS.853

3. 12-methyl-3-hydroxy-tridecanoyl-ACP hydro-lyase, EC 4.2.1.59
   12-methyl-3-hydroxy-tridecanoyl-ACP => 12-methyl-trans-tridec-2-enoyl-ACP + H2O  (cytosol)
   Genes: g.210295.CDS.2164

4. 3-oxoacyl-[acyl-carrier-protein] synthase (n-C12:1), EC 2.3.1.41
   cis-dec-3-enoyl-[acyl-carrier protein] (n-C10:1) + H+ + Malonyl-[acyl-carrier protein] => 3-oxo-cis-dodec-5-enoyl-[acyl-carrier protein] + acyl carrier protein + CO2  (cytosol)

5. 12-methyl-tridecanoyl-ACPmalonyl-[acyl-carrier-protein] C-acyltransferase (decarboxylating), EC 2.3.1.41
   12-methyl-tridecanoyl-ACP + H+ + Malonyl-[acyl-carrier protein] => 14-methyl-3-oxo-pentadecanoyl-ACP + acyl carrier protein + CO2  (cytosol)
   Genes: (g.210295.CDS.2540 or g.210295.CDS.1957) and g.210295.CDS.2558

6. 14-methyl-3-oxo-pentadecanoyl-ACPNADP+ oxidoreductase, EC 1.1.1.100
   14-methyl-3-oxo-pentadecanoyl-ACP + H+ + NADPH <=> 14-methyl-3-hydroxy-pentadecanoyl-ACP + NADP+  (cytosol)
   Genes: g.210295.CDS.145 or g.210295.CDS.2265 or g.210295.CDS.3088 or g.210295.CDS.1292 or g.210295.CDS.853 or g.210295.CDS.2788

7. 14-methyl-3-hydroxy-pentadecanoyl-ACP hydro-lyase, EC 4.2.1.59
   14-methyl-3-hydroxy-pentadecanoyl-ACP => 14-methyl-trans-pentadec-2-enoyl-ACP + H2O  (cytosol)
   Genes: g.210295.CDS.2164

8. 3-oxoacyl-[acyl-carrier-protein] synthase (n-C16:1), EC 2.3.1.41
   H+ + Malonyl-[acyl-carrier protein] + cis-tetradec-7-enoyl-[acyl-carrier protein] (n-C14:1) => 3-oxo-cis-palm-9-eoyl-[acyl-carrier protein] + acyl carrier protein + CO2  (cytosol)

9. 3-oxoacyl-[acyl-carrier-protein] synthase (n-C18:1), EC 2.3.1.41
   H+ + cis-hexadec-9-enoyl-[acyl-carrier protein] (n-C16:1) + Malonyl-[acyl-carrier protein] => 3-oxo-cis-vacc-11-enoyl-[acyl-carrier protein] + acyl carrier protein + CO2  (cytosol)

10. 2-methylpropionyl-ACPmalonyl-[acyl-carrier-protein] C-acyltransferase (decarboxylating), EC 2.3.1.41
   2-methylpropionyl-ACP,isobutyryl-ACP + H+ + Malonyl-[acyl-carrier protein] => 4-methyl-3-oxo-pentanoyl-ACP + acyl carrier protein + CO2  (cytosol)
   Genes: g.210295.CDS.2558 and (g.210295.CDS.2540 or g.210295.CDS.1957)

11. 4-methyl-3-oxo-pentanoyl-ACPNADP+ oxidoreductase, EC 1.1.1.100
   4-methyl-3-oxo-pentanoyl-ACP + H+ + NADPH <=> 4-methyl-3-hydroxy-pentanoyl-ACP + NADP+  (cytosol)
   Genes: g.210295.CDS.2788 or g.210295.CDS.853 or g.210295.CDS.1292 or g.210295.CDS.3088 or g.210295.CDS.2265 or g.210295.CDS.145

12. 4-methyl-3-hydroxy-pentanoyl-ACP hydro-lyase, EC 4.2.1.59
   4-methyl-3-hydroxy-pentanoyl-ACP => 4-methyl-trans-pent-2-enoyl-ACP + H2O  (cytosol)
   Genes: g.210295.CDS.2164

13. 3-methylbutanoyl-ACPmalonyl-[acyl-carrier-protein] C-acyltransferase (decarboxylating), EC 2.3.1.41
   3-methylbutanoyl-ACP,isovaleryl-ACP + H+ + Malonyl-[acyl-carrier protein] => 5-methyl-3-oxo-hexanoyl-ACP + acyl carrier protein + CO2  (cytosol)
   Genes: (g.210295.CDS.2540 or g.210295.CDS.1957) and g.210295.CDS.2558

14. 5-methyl-3-oxo-hexanoyl-ACPNADP+ oxidoreductase, EC 1.1.1.100
   5-methyl-3-oxo-hexanoyl-ACP + H+ + NADPH <=> 5-methyl-3-hydroxy-hexanoyl-ACP + NADP+  (cytosol)
   Genes: g.210295.CDS.2788 or g.210295.CDS.1292 or g.210295.CDS.853 or g.210295.CDS.3088 or g.210295.CDS.145 or g.210295.CDS.2265

15. 5-methyl-3-hydroxy-hexanoyl-ACP hydro-lyase, EC 4.2.1.59
   5-methyl-3-hydroxy-hexanoyl-ACP => 5-methyl-trans-hex-2-enoyl-ACP + H2O  (cytosol)
   Genes: g.210295.CDS.2164

16. 5mthex2eACP[c][e]:nad[c]P+ oxidoreductase (A-specific), EC 1.3.1.10
   5-methyl-trans-hex-2-enoyl-ACP + H+ + NADPH => 5-methyl-hexanoyl-ACP + NADP+  (cytosol)

17. 5-methyl-hexanoyl-ACPmalonyl-[acyl-carrier-protein] C-acyltransferase (decarboxylating), EC 2.3.1.41
   5-methyl-hexanoyl-ACP + H+ + Malonyl-[acyl-carrier protein] => 7-methyl-3-oxo-octanoyl-ACP + acyl carrier protein + CO2  (cytosol)
   Genes: (g.210295.CDS.1957 or g.210295.CDS.2540) and g.210295.CDS.2558

18. 7-methyl-3-oxo-octanoyl-ACPNADP+ oxidoreductase, EC 1.1.1.100
   7-methyl-3-oxo-octanoyl-ACP + H+ + NADPH <=> 7-methyl-3-hydroxy-octanoyl-ACP + NADP+  (cytosol)
   Genes: g.210295.CDS.853 or g.210295.CDS.1292 or g.210295.CDS.2788 or g.210295.CDS.145 or g.210295.CDS.2265 or g.210295.CDS.3088

19. 7-methyl-3-hydroxy-octanoyl-ACP hydro-lyase, EC 4.2.1.59
   7-methyl-3-hydroxy-octanoyl-ACP => 7-methyl-trans-oct-2-enoyl-ACP + H2O  (cytosol)
   Genes: g.210295.CDS.2164

20. 7mtoct2eACP[c][e]:nad[c]P+ oxidoreductase (A-specific), EC 1.3.1.10
   7-methyl-trans-oct-2-enoyl-ACP + H+ + NADPH => 7-methyl-octanoyl-ACP + NADP+  (cytosol)

21. 7-methyl-octanoyl-ACPmalonyl-[acyl-carrier-protein] C-acyltransferase (decarboxylating), EC 2.3.1.41
   7-methyl-octanoyl-ACP + H+ + Malonyl-[acyl-carrier protein] => 9-methyl-3-oxo-decanoyl-ACP + acyl carrier protein + CO2  (cytosol)
   Genes: g.210295.CDS.2558 and (g.210295.CDS.2540 or g.210295.CDS.1957)

22. 9-methyl-3-oxo-decanoyl-ACPNADP+ oxidoreductase, EC 1.1.1.100
   9-methyl-3-oxo-decanoyl-ACP + H+ + NADPH <=> 9-methyl-3-hydroxy-decanoyl-ACP + NADP+  (cytosol)
   Genes: g.210295.CDS.3088 or g.210295.CDS.145 or g.210295.CDS.2265 or g.210295.CDS.2788 or g.210295.CDS.1292 or g.210295.CDS.853

23. 9-methyl-3-hydroxy-decanoyl-ACP hydro-lyase, EC 4.2.1.59
   9-methyl-3-hydroxy-decanoyl-ACP => 9-methyl-trans-dec-2-enoyl-ACP + H2O  (cytosol)
   Genes: g.210295.CDS.2164

24. 9-methyl-trans-dec-2-enoyl-ACPNAD+ oxidoreductase (A-specific), EC 1.3.1.9
   9-methyl-trans-dec-2-enoyl-ACP + H+ + NADH => 9-methyl-decanoyl-ACP + NAD+  (cytosol)

25. 9-methyl-decanoyl-ACPmalonyl-[acyl-carrier-protein] C-acyltransferase (decarboxylating), EC 2.3.1.41
   9-methyl-decanoyl-ACP + H+ + Malonyl-[acyl-carrier protein] => 11-methyl-3-oxo-dodecanoyl-ACP + acyl carrier protein + CO2  (cytosol)
   Genes: (g.210295.CDS.2540 or g.210295.CDS.1957) and g.210295.CDS.2558

26. 11-methyl-3-oxo-dodecanoyl-ACPNADP+ oxidoreductase, EC 1.1.1.100
   11-methyl-3-oxo-dodecanoyl-ACP + H+ + NADPH <=> 11-methyl-3-hydroxy-dodecanoyl-ACP + NADP+  (cytosol)
   Genes: g.210295.CDS.3088 or g.210295.CDS.2265 or g.210295.CDS.145 or g.210295.CDS.2788 or g.210295.CDS.1292 or g.210295.CDS.853

27. 11-methyl-3-hydroxy-dodecanoyl-ACP hydro-lyase, EC 4.2.1.59
   11-methyl-3-hydroxy-dodecanoyl-ACP => 11-methyl-trans-dodec-2-enoyl-ACP + H2O  (cytosol)
   Genes: g.210295.CDS.2164

28. 11-methyl-trans-dodec-2-enoyl-ACPNAD+ oxidoreductase (A-specific), EC 1.3.1.9
   11-methyl-trans-dodec-2-enoyl-ACP + H+ + NADH => 11-methyl-dodecanoyl-ACP + NAD+  (cytosol)

29. 11-methyl-dodecanoyl-ACPmalonyl-[acyl-carrier-protein] C-acyltransferase (decarboxylating), EC 2.3.1.41
   11-methyl-dodecanoyl-ACP + H+ + Malonyl-[acyl-carrier protein] => 13-methyl-3-oxo-tetra-decanoyl-ACP + acyl carrier protein + CO2  (cytosol)
   Genes: g.210295.CDS.2558 and (g.210295.CDS.1957 or g.210295.CDS.2540)

30. 13-methyl-3-oxo-tetra-decanoyl-ACPNADP+ oxidoreductase, EC 1.1.1.100
   13-methyl-3-oxo-tetra-decanoyl-ACP + H+ + NADPH <=> 13-methyl-3-hydroxy-tetra-decanoyl-ACP + NADP+  (cytosol)
   Genes: g.210295.CDS.145 or g.210295.CDS.2265 or g.210295.CDS.3088 or g.210295.CDS.1292 or g.210295.CDS.853 or g.210295.CDS.2788

31. 13-methyl-3-hydroxy-tetra-decanoyl-ACP hydro-lyase, EC 4.2.1.59
   13-methyl-3-hydroxy-tetra-decanoyl-ACP => 13-methyl-trans-tetra-dec-2-enoyl-ACP + H2O  (cytosol)
   Genes: g.210295.CDS.2164

32. 13-methyl-trans-tetra-dec-2-enoyl-ACPNAD+ oxidoreductase (A-specific), EC 1.3.1.9
   13-methyl-trans-tetra-dec-2-enoyl-ACP + H+ + NADH => 13-methyl-tetra-decanoyl-ACP + NAD+  (cytosol)

33. 13-methyl-tetra-decanoyl-ACPmalonyl-[acyl-carrier-protein] C-acyltransferase (decarboxylating), EC 2.3.1.41
   13-methyl-tetra-decanoyl-ACP + H+ + Malonyl-[acyl-carrier protein] => 15-methyl-3-oxo-hexa-decanoyl-ACP + acyl carrier protein + CO2  (cytosol)
   Genes: g.210295.CDS.2558 and (g.210295.CDS.1957 or g.210295.CDS.2540)

34. 15-methyl-3-oxo-hexa-decanoyl-ACPNADP+ oxidoreductase, EC 1.1.1.100
   15-methyl-3-oxo-hexa-decanoyl-ACP + H+ + NADPH <=> 15-methyl-3-hydroxy-hexa-decanoyl-ACP + NADP+  (cytosol)
   Genes: g.210295.CDS.2788 or g.210295.CDS.853 or g.210295.CDS.1292 or g.210295.CDS.3088 or g.210295.CDS.2265 or g.210295.CDS.145

35. 15-methyl-3-hydroxy-hexa-decanoyl-ACP hydro-lyase, EC 4.2.1.59
   15-methyl-3-hydroxy-hexa-decanoyl-ACP => 15-methyl-trans-hexa-dec-2-enoyl-ACP + H2O  (cytosol)
   Genes: g.210295.CDS.2164

36. 15-methyl-trans-hexa-dec-2-enoyl-ACPNAD+ oxidoreductase (A-specific), EC 1.3.1.9
   15-methyl-trans-hexa-dec-2-enoyl-ACP + H+ + NADH => 15-methyl-hexa-decanoyl-ACP + NAD+  (cytosol)

37. 4-methyl-3-oxo-hexanoyl-ACPmalonyl-[acyl-carrier-protein] C-acyltransferase (decarboxylating), EC 2.3.1.41
   2-methylbutanoyl-ACP,2-methylbutyryl-ACP + H+ + Malonyl-[acyl-carrier protein] => 4-methyl-3-oxo-hexanoyl-ACP + acyl carrier protein + CO2  (cytosol)
   Genes: g.210295.CDS.2558 and (g.210295.CDS.2540 or g.210295.CDS.1957)

38. 4-methyl-3-oxo-hexanoyl-ACPNADP+ oxidoreductase, EC 1.1.1.100
   4-methyl-3-oxo-hexanoyl-ACP + H+ + NADPH <=> 4-methyl-3-hydroxy-hexanoyl-ACP + NADP+  (cytosol)
   Genes: g.210295.CDS.2265 or g.210295.CDS.145 or g.210295.CDS.3088 or g.210295.CDS.853 or g.210295.CDS.1292 or g.210295.CDS.2788

39. 4-methyl-3-hydroxy-hexanoyl-ACP hydro-lyase, EC 4.2.1.59
   4-methyl-3-hydroxy-hexanoyl-ACP => 4-methyl-trans-hex-2-enoyl-ACP + H2O  (cytosol)
   Genes: g.210295.CDS.2164

40. 4mthex2eACP[c][e]:nad[c]P+ oxidoreductase (A-specific), EC 1.3.1.10
   4-methyl-trans-hex-2-enoyl-ACP + H+ + NADPH => 4-methyl-hexanoyl-ACP + NADP+  (cytosol)

41. 4-methyl-hexanoyl-ACPmalonyl-[acyl-carrier-protein] C-acyltransferase (decarboxylating), EC 2.3.1.41
   4-methyl-hexanoyl-ACP + H+ + Malonyl-[acyl-carrier protein] => 6-methyl-3-oxo-octanoyl-ACP + acyl carrier protein + CO2  (cytosol)
   Genes: g.210295.CDS.2558 and (g.210295.CDS.2540 or g.210295.CDS.1957)

42. 6-methyl-3-oxo-octanoyl-ACPNADP+ oxidoreductase, EC 1.1.1.100
   6-methyl-3-oxo-octanoyl-ACP + H+ + NADPH <=> 6-methyl-3-hydroxy-octanoyl-ACP + NADP+  (cytosol)
   Genes: g.210295.CDS.3088 or g.210295.CDS.2265 or g.210295.CDS.145 or g.210295.CDS.2788 or g.210295.CDS.853 or g.210295.CDS.1292

43. 6-methyl-3-hydroxy-octanoyl-ACP hydro-lyase, EC 4.2.1.59
   6-methyl-3-hydroxy-octanoyl-ACP => 6-methyl-trans-oct-2-enoyl-ACP + H2O  (cytosol)
   Genes: g.210295.CDS.2164

44. 6-methyl-trans-oct-2-enoyl-ACPNAD+ oxidoreductase (A-specific), EC 1.3.1.9
   6-methyl-trans-oct-2-enoyl-ACP + H+ + NADH => 6-methyl-octanoyl-ACP + NAD+  (cytosol)

45. 6-methyl-octanoyl-ACPmalonyl-[acyl-carrier-protein] C-acyltransferase (decarboxylating), EC 2.3.1.41
   6-methyl-octanoyl-ACP + H+ + Malonyl-[acyl-carrier protein] => 8-methyl-3-oxo-decanoyl-ACP + acyl carrier protein + CO2  (cytosol)
   Genes: (g.210295.CDS.2540 or g.210295.CDS.1957) and g.210295.CDS.2558

46. 8-methyl-3-oxo-decanoyl-ACPNADP+ oxidoreductase, EC 1.1.1.100
   8-methyl-3-oxo-decanoyl-ACP + H+ + NADPH <=> 8-methyl-3-hydroxy-decanoyl-ACP + NADP+  (cytosol)
   Genes: g.210295.CDS.145 or g.210295.CDS.2265 or g.210295.CDS.3088 or g.210295.CDS.853 or g.210295.CDS.1292 or g.210295.CDS.2788

47. 8-methyl-3-hydroxy-decanoyl-ACP hydro-lyase, EC 4.2.1.59
   8-methyl-3-hydroxy-decanoyl-ACP => 8-methyl-trans-dec-2-enoyl-ACP + H2O  (cytosol)
   Genes: g.210295.CDS.2164

48. 8-methyl-trans-dec-2-enoyl-ACPNAD+ oxidoreductase (A-specific), EC 1.3.1.9
   8-methyl-trans-dec-2-enoyl-ACP + H+ + NADH => 8-methyl-decanoyl-ACP + NAD+  (cytosol)

49. 8-methyl-decanoyl-ACPmalonyl-[acyl-carrier-protein] C-acyltransferase (decarboxylating), EC 2.3.1.41
   8-methyl-decanoyl-ACP + H+ + Malonyl-[acyl-carrier protein] => 10-methyl-3-oxo-dodecanoyl-ACP + acyl carrier protein + CO2  (cytosol)
   Genes: (g.210295.CDS.1957 or g.210295.CDS.2540) and g.210295.CDS.2558

50. 10-methyl-3-oxo-dodecanoyl-ACPNADP+ oxidoreductase, EC 1.1.1.100
   10-methyl-3-oxo-dodecanoyl-ACP + H+ + NADPH <=> 10-methyl-3-hydroxy-dodecanoyl-ACP + NADP+  (cytosol)
   Genes: g.210295.CDS.1292 or g.210295.CDS.853 or g.210295.CDS.2788 or g.210295.CDS.2265 or g.210295.CDS.145 or g.210295.CDS.3088

51. 10-methyl-3-hydroxy-dodecanoyl-ACP hydro-lyase, EC 4.2.1.59
   10-methyl-3-hydroxy-dodecanoyl-ACP => 10-methyl-trans-dodec-2-enoyl-ACP + H2O  (cytosol)
   Genes: g.210295.CDS.2164

52. 10mtddec2eACP[c][e]:nad[c]P+ oxidoreductase (A-specific), EC 1.3.1.10
   10-methyl-trans-dodec-2-enoyl-ACP + H+ + NADPH => 10-methyl-dodecanoyl-ACP + NADP+  (cytosol)

53. 10-methyl-dodecanoyl-ACPmalonyl-[acyl-carrier-protein] C-acyltransferase (decarboxylating), EC 2.3.1.41
   10-methyl-dodecanoyl-ACP + H+ + Malonyl-[acyl-carrier protein] => 12-methyl-3-oxo-tetra-decanoyl-ACP + acyl carrier protein + CO2  (cytosol)
   Genes: g.210295.CDS.2558 and (g.210295.CDS.1957 or g.210295.CDS.2540)

54. 12-methyl-3-oxo-tetra-decanoyl-ACPNADP+ oxidoreductase, EC 1.1.1.100
   12-methyl-3-oxo-tetra-decanoyl-ACP + H+ + NADPH <=> 12-methyl-3-hydroxy-tetra-decanoyl-ACP + NADP+  (cytosol)
   Genes: g.210295.CDS.2265 or g.210295.CDS.145 or g.210295.CDS.3088 or g.210295.CDS.853 or g.210295.CDS.1292 or g.210295.CDS.2788

55. 12-methyl-3-hydroxy-tetra-decanoyl-ACP hydro-lyase, EC 4.2.1.59
   12-methyl-3-hydroxy-tetra-decanoyl-ACP => 12-methyl-trans-tetra-dec-2-enoyl-ACP + H2O  (cytosol)
   Genes: g.210295.CDS.2164

56. 12-methyl-trans-tetra-dec-2-enoyl-ACPNAD+ oxidoreductase (A-specific), EC 1.3.1.9
   12-methyl-trans-tetra-dec-2-enoyl-ACP + H+ + NADH => 12-methyl-tetra-decanoyl-ACP + NAD+  (cytosol)

57. 12-methyl-tetra-decanoyl-ACPmalonyl-[acyl-carrier-protein] C-acyltransferase (decarboxylating), EC 2.3.1.41
   12-methyl-tetra-decanoyl-ACP + H+ + Malonyl-[acyl-carrier protein] => 14-methyl-3-oxo-hexa-decanoyl-ACP + acyl carrier protein + CO2  (cytosol)
   Genes: (g.210295.CDS.2540 or g.210295.CDS.1957) and g.210295.CDS.2558

58. 14-methyl-3-oxo-hexa-decanoyl-ACPNADP+ oxidoreductase, EC 1.1.1.100
   14-methyl-3-oxo-hexa-decanoyl-ACP + H+ + NADPH <=> 14-methyl-3-hydroxy-hexa-decanoyl-ACP + NADP+  (cytosol)
   Genes: g.210295.CDS.2265 or g.210295.CDS.145 or g.210295.CDS.3088 or g.210295.CDS.1292 or g.210295.CDS.853 or g.210295.CDS.2788

59. 14-methyl-3-hydroxy-hexa-decanoyl-ACP hydro-lyase, EC 4.2.1.59
   14-methyl-3-hydroxy-hexa-decanoyl-ACP => 14-methyl-trans-hexa-dec-2-enoyl-ACP + H2O  (cytosol)
   Genes: g.210295.CDS.2164

60. 14mtpalm2eACP[c][e]:nad[c]P+ oxidoreductase (A-specific), EC 1.3.1.10
   14-methyl-trans-hexa-dec-2-enoyl-ACP + H+ + NADPH => 14-methyl-hexa-decanoyl-ACP + NADP+  (cytosol)

61. 4-methyl-pentanoyl-ACPmalonyl-[acyl-carrier-protein] C-acyltransferase (decarboxylating), EC 2.3.1.41
   4-methyl-pentanoyl-ACP + H+ + Malonyl-[acyl-carrier protein] => 6-methyl-3-oxo-heptanoyl-ACP + acyl carrier protein + CO2  (cytosol)
   Genes: (g.210295.CDS.2540 or g.210295.CDS.1957) and g.210295.CDS.2558

62. 6-methyl-3-oxo-heptanoyl-ACPNADP+ oxidoreductase, EC 1.1.1.100
   6-methyl-3-oxo-heptanoyl-ACP + H+ + NADPH <=> 6-methyl-3-hydroxy-heptanoyl-ACP + NADP+  (cytosol)
   Genes: g.210295.CDS.853 or g.210295.CDS.1292 or g.210295.CDS.2788 or g.210295.CDS.145 or g.210295.CDS.2265 or g.210295.CDS.3088

63. 6-methyl-3-hydroxy-heptanoyl-ACP hydro-lyase, EC 4.2.1.59
   6-methyl-3-hydroxy-heptanoyl-ACP => 6-methyl-trans-hept-2-enoyl-ACP + H2O  (cytosol)
   Genes: g.210295.CDS.2164

64. 6-methyl-heptanoyl-ACPmalonyl-[acyl-carrier-protein] C-acyltransferase (decarboxylating), EC 2.3.1.41
   6-methyl-heptanoyl-ACP + H+ + Malonyl-[acyl-carrier protein] => 8-methyl-3-oxo-nonanoyl-ACP + acyl carrier protein + CO2  (cytosol)
   Genes: (g.210295.CDS.2540 or g.210295.CDS.1957) and g.210295.CDS.2558

65. 8-methyl-3-oxo-nonanoyl-ACPNADP+ oxidoreductase, EC 1.1.1.100
   8-methyl-3-oxo-nonanoyl-ACP + H+ + NADPH <=> 8-methyl-3-hydroxy-nonanoyl-ACP + NADP+  (cytosol)
   Genes: g.210295.CDS.3088 or g.210295.CDS.2265 or g.210295.CDS.145 or g.210295.CDS.2788 or g.210295.CDS.853 or g.210295.CDS.1292

66. 8-methyl-3-hydroxy-nonanoyl-ACP hydro-lyase, EC 4.2.1.59
   8-methyl-3-hydroxy-nonanoyl-ACP => 8-methyl-trans-non-2-enoyl-ACP + H2O  (cytosol)
   Genes: g.210295.CDS.2164

67. 8-methyl-nonanoyl-ACPmalonyl-[acyl-carrier-protein] C-acyltransferase (decarboxylating), EC 2.3.1.41
   8-methyl-nonanoyl-ACP + H+ + Malonyl-[acyl-carrier protein] => 10-methyl-3-oxo-undecanoyl-ACP + acyl carrier protein + CO2  (cytosol)
   Genes: g.210295.CDS.2558 and (g.210295.CDS.1957 or g.210295.CDS.2540)

68. 10-methyl-3-oxo-undecanoyl-ACPNADP+ oxidoreductase, EC 1.1.1.100
   10-methyl-3-oxo-undecanoyl-ACP + H+ + NADPH <=> 10-methyl-3-hydroxy-undecanoyl-ACP + NADP+  (cytosol)
   Genes: g.210295.CDS.2788 or g.210295.CDS.1292 or g.210295.CDS.853 or g.210295.CDS.3088 or g.210295.CDS.2265 or g.210295.CDS.145

69. 10-methyl-3-hydroxy-undecanoyl-ACP hydro-lyase, EC 4.2.1.59
   10-methyl-3-hydroxy-undecanoyl-ACP => 10-methyl-trans-undec-2-enoyl-ACP + H2O  (cytosol)
   Genes: g.210295.CDS.2164

70. enoyl-[acyl-carrier-protein] reductase (NADH) (n-C12:1), EC 1.3.1.9
   H+ + NADH + trans-3-cis-5-dodecenoyl-[acyl-carrier protein] => cis-dodec-5-enoyl-[acyl-carrier protein] (n-C12:1) + NAD+  (cytosol)

71. 3-oxoacyl-[acyl-carrier-protein] synthase (n-C14:1), EC 2.3.1.41
   cis-dodec-5-enoyl-[acyl-carrier protein] (n-C12:1) + H+ + Malonyl-[acyl-carrier protein] => 3-oxo-cis-myristol-7-eoyl-[acyl-carrier protein] + acyl carrier protein + CO2  (cytosol)

72. 3-hydroxyacyl-CoA dehydratase (3-hydroxyisobutyryl-CoA), EC 4.2.1.17
   2-Methylprop-2-enoyl-CoA + H2O => (S)-3-Hydroxyisobutyryl-CoA  (cytosol)
   Genes: g.210295.CDS.1357 or g.210295.CDS.1705

73. 2-Methylprop-2-enoyl-CoA (2-Methylbut-2-enoyl-CoA), EC 4.2.1.17
   2-methylcrotonoyl-CoA(4-) + H2O <=> (2S,3S)-3-hydroxy-2-methylbutanoyl-CoA(4-)  (cytosol)
   Genes: g.210295.CDS.1357 or g.210295.CDS.1705

74. 3-hydroxyacyl-CoA dehydrogenase (2-Methylacetoacetyl-CoA), EC 1.1.1.35
   (2S,3S)-3-hydroxy-2-methylbutanoyl-CoA(4-) + NAD+ <=> 2-methylacetoacetyl-CoA(4-) + H+ + NADH  (cytosol)
   Genes: (g.210295.CDS.1508 and unknown gene) or g.210295.CDS.1508

75. fatty-acid--CoA ligase (tetradecanoate)
   ATP + CoA + tetradecanoate (n-C14:0) <=> AMP + Diphosphate + Tetradecanoyl-CoA (n-C14:0CoA)  (cytosol)
   Genes: g.210295.CDS.409 or g.210295.CDS.394 or g.210295.CDS.164 or g.210295.CDS.1764 or g.210295.CDS.239 or g.210295.CDS.2846 or g.210295.CDS.1871 or g.210295.CDS.1598

76. C160 Fatty Acid Activation, EC 6.2.1.3
   ATP + CoA + Hexadecanoate (n-C16:0) => AMP + Palmitoyl-CoA (n-C16:0CoA) + Diphosphate  (cytosol)
   Genes: g.210295.CDS.1871 or g.210295.CDS.1598 or g.210295.CDS.239 or g.210295.CDS.2846 or g.210295.CDS.1764 or g.210295.CDS.409 or g.210295.CDS.394 or g.210295.CDS.164

77. Fatty-Acid- Coenzyme A Ligase (Hexadecenoate)
   ATP + CoA + Hexadecenoate (n-C16:1) <=> AMP + Hexadecenoyl-CoA (n-C16:1CoA) + Diphosphate  (cytosol)
   Genes: g.210295.CDS.2846 or g.210295.CDS.239 or g.210295.CDS.1598 or g.210295.CDS.1871 or g.210295.CDS.164 or g.210295.CDS.394 or g.210295.CDS.409 or g.210295.CDS.1764

78. C180 Fatty Acid Activation, EC 6.2.1.3
   ATP + CoA + octadecanoate (n-C18:0) => AMP + Diphosphate + Stearoyl-CoA (n-C18:0CoA)  (cytosol)
   Genes: g.210295.CDS.1764 or g.210295.CDS.394 or g.210295.CDS.409 or g.210295.CDS.164 or g.210295.CDS.1871 or g.210295.CDS.1598 or g.210295.CDS.2846 or g.210295.CDS.239

79. C181 Fatty Acid Activation, EC 6.2.1.3
   ATP + CoA + octadecenoate (n-C18:1) => AMP + Octadecenoyl-CoA (n-C18:1CoA) + Diphosphate  (cytosol)
   Genes: g.210295.CDS.1764 or g.210295.CDS.164 or g.210295.CDS.409 or g.210295.CDS.394 or g.210295.CDS.1598 or g.210295.CDS.1871 or g.210295.CDS.239 or g.210295.CDS.2846

80. fatty-acid--CoA ligase (ANTEISO15), EC 6.2.1.3
   ATP + CoA + Fatty acid (Anteiso-C15:0) <=> fa4coa,Anteiso-C15:0 CoA Anteisopentadecanoyl-CoA + AMP + Diphosphate  (cytosol)
   Genes: g.210295.CDS.239 or g.210295.CDS.2846 or g.210295.CDS.1871 or g.210295.CDS.1598 or g.210295.CDS.409 or g.210295.CDS.394 or g.210295.CDS.164 or g.210295.CDS.1764

81. fatty-acid--CoA ligase (ANTEISO17), EC 6.2.1.3
   ATP + CoA + Fatty acid (Anteiso-C17:0) <=> fa12coa,Anteiso-C17:0 CoA Anteisoheptadecanoyl-CoA + AMP + Diphosphate  (cytosol)
   Genes: g.210295.CDS.239 or g.210295.CDS.2846 or g.210295.CDS.1598 or g.210295.CDS.1871 or g.210295.CDS.164 or g.210295.CDS.409 or g.210295.CDS.394 or g.210295.CDS.1764

82. fatty-acid--CoA ligase (ISO14), EC 6.2.1.3
   ATP + CoA + Fatty acid (Iso-C14:0) <=> AMP + fa1coa,Iso-C14:0 CoA Isotetradecanoyl-CoA + Diphosphate  (cytosol)
   Genes: g.210295.CDS.1871 or g.210295.CDS.1598 or g.210295.CDS.239 or g.210295.CDS.2846 or g.210295.CDS.1764 or g.210295.CDS.409 or g.210295.CDS.394 or g.210295.CDS.164

83. fatty-acid--CoA ligase (ISO15), EC 6.2.1.3
   ATP + CoA + Fatty acid (Iso-C15:0) <=> AMP + fa3coa,Iso-C15:0 CoA Isopentadecanoyl-CoA + Diphosphate  (cytosol)
   Genes: g.210295.CDS.1764 or g.210295.CDS.394 or g.210295.CDS.409 or g.210295.CDS.164 or g.210295.CDS.1871 or g.210295.CDS.1598 or g.210295.CDS.2846 or g.210295.CDS.239

84. fatty-acid--CoA ligase (ISO16), EC 6.2.1.3
   ATP + CoA + Fatty acid (iso-C16:0) <=> AMP + fa6coa,Iso-C16:0 CoA Isohexadecanoyl-CoA + Diphosphate  (cytosol)
   Genes: g.210295.CDS.1764 or g.210295.CDS.164 or g.210295.CDS.394 or g.210295.CDS.409 or g.210295.CDS.1598 or g.210295.CDS.1871 or g.210295.CDS.2846 or g.210295.CDS.239

85. fatty-acid--CoA ligase (ISO17), EC 6.2.1.3
   ATP + CoA + Fatty acid (Iso-C17:0) <=> AMP + fa11coa, Iso-C17:0 CoA Isoheptadecanoyl-CoA + Diphosphate  (cytosol)
   Genes: g.210295.CDS.2846 or g.210295.CDS.239 or g.210295.CDS.1871 or g.210295.CDS.1598 or g.210295.CDS.394 or g.210295.CDS.409 or g.210295.CDS.164 or g.210295.CDS.1764

86. 3-hydroxyacyl-CoA dehydrogenase (acetoacetyl-CoA), EC 1.1.1.35
   Acetoacetyl-CoA + H+ + NADH <=> (S)-3-hydroxybutanoyl-CoA(4-) + NAD+  (cytosol)
   Genes: (g.210295.CDS.1508 and unknown gene) or g.210295.CDS.1508

87. 3-hydroxyacyl-CoA dehydratase (3-hydroxybutanoyl-CoA), EC 4.2.1.17
   (S)-3-hydroxybutanoyl-CoA(4-) <=> crotonoyl-CoA(4-) + H2O  (cytosol)
   Genes: g.210295.CDS.1357 or g.210295.CDS.1705

88. 3-hydroxyacyl-CoA dehydrogenase (3-oxohexanoyl-CoA), EC 1.1.1.35
   3-Oxohexanoyl-CoA + H+ + NADH <=> (S)-3-Hydroxyhexanoyl-CoA + NAD+  (cytosol)
   Genes: (unknown gene and g.210295.CDS.1508) or g.210295.CDS.1508

89. 3-hydroxyacyl-CoA dehydrogenase (3-oxooctanoyl-CoA), EC 1.1.1.35
   3-Oxooctanoyl-CoA + H+ + NADH <=> (S)-3-Hydroxyoctanoyl-CoA + NAD+  (cytosol)
   Genes: (g.210295.CDS.1508 and unknown gene) or g.210295.CDS.1508

90. 3-hydroxyacyl-CoA dehydratase (3-hydroxyoctanoyl-CoA), EC 4.2.1.17
   (S)-3-Hydroxyoctanoyl-CoA <=> H2O + trans-Oct-2-enoyl-CoA  (cytosol)
   Genes: g.210295.CDS.1705 or g.210295.CDS.1357

91. 3-hydroxyacyl-CoA dehydrogenase (3-oxodecanoyl-CoA), EC 1.1.1.35
   3-Oxodecanoyl-CoA + H+ + NADH <=> (S)-3-Hydroxydecanoyl-CoA + NAD+  (cytosol)
   Genes: (unknown gene and g.210295.CDS.1508) or g.210295.CDS.1508

92. 3-hydroxyacyl-CoA dehydratase (3-hydroxydecanoyl-CoA), EC 4.2.1.17
   (S)-3-Hydroxydecanoyl-CoA <=> trans-Dec-2-enoyl-CoA + H2O  (cytosol)
   Genes: g.210295.CDS.1357 or g.210295.CDS.1705

93. 3-hydroxyacyl-CoA dehydrogenase (3-oxododecanoyl-CoA), EC 1.1.1.35
   3-Oxododecanoyl-CoA + H+ + NADH <=> (S)-3-Hydroxydodecanoyl-CoA + NAD+  (cytosol)
   Genes: (g.210295.CDS.1508 and unknown gene) or g.210295.CDS.1508

94. 3-hydroxyacyl-CoA dehydratase (3-hydroxydodecanoyl-CoA), EC 4.2.1.17
   (S)-3-Hydroxydodecanoyl-CoA <=> trans-Dodec-2-enoyl-CoA + H2O  (cytosol)
   Genes: g.210295.CDS.1705 or g.210295.CDS.1357

95. 3-hydroxyacyl-CoA dehydrogenase (3-oxotetradecanoyl-CoA), EC 1.1.1.35
   3-Oxotetradecanoyl-CoA + H+ + NADH <=> (S)-3-Hydroxytetradecanoyl-CoA + NAD+  (cytosol)
   Genes: (unknown gene and g.210295.CDS.1508) or g.210295.CDS.1508

96. 3-hydroxyacyl-CoA dehydratase (3-hydroxytetradecanoyl-CoA), EC 4.2.1.17
   (S)-3-Hydroxytetradecanoyl-CoA <=> H2O + trans-Tetradec-2-enoyl-CoA  (cytosol)
   Genes: g.210295.CDS.1705 or g.210295.CDS.1357

97. 3-hydroxyacyl-CoA dehydrogenase (3-oxohexadecanoyl-CoA), EC 1.1.1.35
   3-oxopalmitoyl-CoA(4-) + H+ + NADH <=> (S)-3-Hydroxyhexadecanoyl-CoA + NAD+  (cytosol)
   Genes: (g.210295.CDS.1508 and unknown gene) or g.210295.CDS.1508

98. 3-hydroxyacyl-CoA dehydratase (3-hydroxyhexadecanoyl-CoA), EC 4.2.1.17
   (S)-3-Hydroxyhexadecanoyl-CoA <=> H2O + trans-Hexadec-2-enoyl-CoA  (cytosol)
   Genes: g.210295.CDS.1357 or g.210295.CDS.1705

99. 3-hydroxyadipyl-CoA dehydrogenase (NADH), EC 1.1.1.35
   (3S)-3-Hydroxyadipyl-CoA + NAD+ => H+ + NADH + 3-Oxoadipyl-CoA  (cytosol)
   Genes: (unknown gene and g.210295.CDS.1508) or g.210295.CDS.1508

100. beta-ketoacyl-ACP synthase, EC 2.3.1.41
   Acetyl-ACP + H+ + Malonyl-[acyl-carrier protein] => acyl carrier protein + Acetoacetyl-ACP + CO2  (cytosol)
   Genes: (g.210295.CDS.1957 or g.210295.CDS.2540) and g.210295.CDS.2558

101. 3-oxoacyl-[acyl-carrier-protein] reductase (n-C4:0), EC 1.1.1.100
   Acetoacetyl-ACP + H+ + NADPH <=> (3R)-3-Hydroxyacyl-[acyl-carrier protein] + NADP+  (cytosol)
   Genes: g.210295.CDS.2788 or g.210295.CDS.853 or g.210295.CDS.1292 or g.210295.CDS.3088 or g.210295.CDS.2265 or g.210295.CDS.145

102. 3-hydroxyacyl-[acyl-carrier-protein] dehydratase (n-C4:0), EC 4.2.1.59
   (3R)-3-Hydroxyacyl-[acyl-carrier protein] => But-2-enoyl-[acyl-carrier protein] + H2O  (cytosol)
   Genes: g.210295.CDS.2164

103. enoyl-[acyl-carrier-protein] reductase (NADH) (n-C4:0), EC 1.3.1.9
   But-2-enoyl-[acyl-carrier protein] + H+ + NADH => Butyryl-ACP (n-C4:0ACP) + NAD+  (cytosol)

104. 3-oxoacyl-[acyl-carrier-protein] synthase (n-C6:0), EC 2.3.1.41
   Butyryl-ACP (n-C4:0ACP) + H+ + Malonyl-[acyl-carrier protein] => 3-Oxohexanoyl-[acyl-carrier protein] + acyl carrier protein + CO2  (cytosol)
   Genes: (g.210295.CDS.1957 or g.210295.CDS.2540) and g.210295.CDS.2558

105. 3-oxoacyl-[acyl-carrier-protein] reductase (n-C6:0), EC 1.1.1.100
   3-Oxohexanoyl-[acyl-carrier protein] + H+ + NADPH <=> (R)-3-Hydroxyhexanoyl-[acyl-carrier protein] + NADP+  (cytosol)
   Genes: g.210295.CDS.1292 or g.210295.CDS.853 or g.210295.CDS.2788 or g.210295.CDS.2265 or g.210295.CDS.145 or g.210295.CDS.3088

106. 3-hydroxyacyl-[acyl-carrier-protein] dehydratase (n-C6:0), EC 4.2.1.59
   (R)-3-Hydroxyhexanoyl-[acyl-carrier protein] => H2O + trans-Hex-2-enoyl-[acyl-carrier protein]  (cytosol)
   Genes: g.210295.CDS.2164

107. enoyl-[acyl-carrier-protein] reductase (NADH) (n-C6:0), EC 1.3.1.9
   H+ + NADH + trans-Hex-2-enoyl-[acyl-carrier protein] => Hexanoyl-ACP (n-C6:0ACP) + NAD+  (cytosol)

108. 3-oxoacyl-[acyl-carrier-protein] synthase (n-C8:0), EC 2.3.1.41
   H+ + Hexanoyl-ACP (n-C6:0ACP) + Malonyl-[acyl-carrier protein] => 3-Oxooctanoyl-[acyl-carrier protein] + acyl carrier protein + CO2  (cytosol)
   Genes: (g.210295.CDS.1957 or g.210295.CDS.2540) and g.210295.CDS.2558

109. 3-oxoacyl-[acyl-carrier-protein] reductase (n-C8:0), EC 1.1.1.100
   3-Oxooctanoyl-[acyl-carrier protein] + H+ + NADPH <=> (R)-3-Hydroxyoctanoyl-[acyl-carrier protein] + NADP+  (cytosol)
   Genes: g.210295.CDS.1292 or g.210295.CDS.853 or g.210295.CDS.2788 or g.210295.CDS.145 or g.210295.CDS.2265 or g.210295.CDS.3088

110. 3-hydroxyacyl-[acyl-carrier-protein] dehydratase (n-C8:0), EC 4.2.1.59
   (R)-3-Hydroxyoctanoyl-[acyl-carrier protein] => H2O + trans-Oct-2-enoyl-[acyl-carrier protein]  (cytosol)
   Genes: g.210295.CDS.2164

111. enoyl-[acyl-carrier-protein] reductase (NADH) (n-C8:0), EC 1.3.1.9
   H+ + NADH + trans-Oct-2-enoyl-[acyl-carrier protein] => NAD+ + Octanoyl-ACP (n-C8:0ACP)  (cytosol)

112. 3-oxoacyl-[acyl-carrier-protein] synthase (n-C10:0), EC 2.3.1.41
   H+ + Malonyl-[acyl-carrier protein] + Octanoyl-ACP (n-C8:0ACP) => 3-Oxodecanoyl-[acyl-carrier protein] + acyl carrier protein + CO2  (cytosol)
   Genes: (g.210295.CDS.2540 or g.210295.CDS.1957) and g.210295.CDS.2558

113. 3-oxoacyl-[acyl-carrier-protein] reductase (n-C10:0), EC 1.1.1.100
   3-Oxodecanoyl-[acyl-carrier protein] + H+ + NADPH <=> (R)-3-Hydroxydecanoyl-[acyl-carrier protein] + NADP+  (cytosol)
   Genes: g.210295.CDS.2265 or g.210295.CDS.145 or g.210295.CDS.3088 or g.210295.CDS.853 or g.210295.CDS.1292 or g.210295.CDS.2788

114. 3-hydroxyacyl-[acyl-carrier-protein] dehydratase (n-C10:0), EC 4.2.1.59
   (R)-3-Hydroxydecanoyl-[acyl-carrier protein] => H2O + trans-Dec-2-enoyl-[acyl-carrier protein]  (cytosol)
   Genes: g.210295.CDS.2164

115. enoyl-[acyl-carrier-protein] reductase (NADH) (n-C10:0), EC 1.3.1.9
   H+ + NADH + trans-Dec-2-enoyl-[acyl-carrier protein] => Decanoyl-ACP (n-C10:0ACP) + NAD+  (cytosol)

116. 3-oxoacyl-[acyl-carrier-protein] synthase (n-C12:0), EC 2.3.1.41
   Decanoyl-ACP (n-C10:0ACP) + H+ + Malonyl-[acyl-carrier protein] => 3-Oxododecanoyl-[acyl-carrier protein] + acyl carrier protein + CO2  (cytosol)
   Genes: (g.210295.CDS.2540 or g.210295.CDS.1957) and g.210295.CDS.2558

117. 3-oxoacyl-[acyl-carrier-protein] reductase (n-C12:0), EC 1.1.1.100
   3-Oxododecanoyl-[acyl-carrier protein] + H+ + NADPH <=> (R)-3-Hydroxydodecanoyl-[acyl-carrier protein] + NADP+  (cytosol)
   Genes: g.210295.CDS.853 or g.210295.CDS.1292 or g.210295.CDS.2788 or g.210295.CDS.2265 or g.210295.CDS.145 or g.210295.CDS.3088

118. 3-hydroxyacyl-[acyl-carrier-protein] dehydratase (n-C12:0), EC 4.2.1.59
   (R)-3-Hydroxydodecanoyl-[acyl-carrier protein] => H2O + trans-Dodec-2-enoyl-[acyl-carrier protein]  (cytosol)
   Genes: g.210295.CDS.2164

119. enoyl-[acyl-carrier-protein] reductase (NADH) (n-C12:0), EC 1.3.1.9
   H+ + NADH + trans-Dodec-2-enoyl-[acyl-carrier protein] => Dodecanoyl-ACP (n-C12:0ACP) + NAD+  (cytosol)

120. 3-oxoacyl-[acyl-carrier-protein] synthase (n-C14:0), EC 2.3.1.41
   Dodecanoyl-ACP (n-C12:0ACP) + H+ + Malonyl-[acyl-carrier protein] => 3-Oxotetradecanoyl-[acyl-carrier protein] + acyl carrier protein + CO2  (cytosol)
   Genes: g.210295.CDS.2558 and (g.210295.CDS.1957 or g.210295.CDS.2540)

121. 3-oxoacyl-[acyl-carrier-protein] reductase (n-C14:0), EC 1.1.1.100
   3-Oxotetradecanoyl-[acyl-carrier protein] + H+ + NADPH <=> (R)-3-Hydroxytetradecanoyl-[acyl-carrier protein] + NADP+  (cytosol)
   Genes: g.210295.CDS.1292 or g.210295.CDS.853 or g.210295.CDS.2788 or g.210295.CDS.145 or g.210295.CDS.2265 or g.210295.CDS.3088

122. 3-hydroxyacyl-[acyl-carrier-protein] dehydratase (n-C14:0), EC 4.2.1.59
   (R)-3-Hydroxytetradecanoyl-[acyl-carrier protein] => H2O + trans-Tetradec-2-enoyl-[acyl-carrier protein]  (cytosol)
   Genes: g.210295.CDS.2164

123. enoyl-[acyl-carrier-protein] reductase (NADH) (n-C14:0), EC 1.3.1.9
   H+ + NADH + trans-Tetradec-2-enoyl-[acyl-carrier protein] => Myristoyl-ACP (n-C14:0ACP) + NAD+  (cytosol)

124. 3-oxoacyl-[acyl-carrier-protein] synthase (n-C16:0), EC 2.3.1.41
   H+ + Malonyl-[acyl-carrier protein] + Myristoyl-ACP (n-C14:0ACP) => 3-Oxohexadecanoyl-[acyl-carrier protein] + acyl carrier protein + CO2  (cytosol)
   Genes: g.210295.CDS.2558 and (g.210295.CDS.1957 or g.210295.CDS.2540)

125. 3-oxoacyl-[acyl-carrier-protein] reductase (n-C16:0), EC 1.1.1.100
   3-Oxohexadecanoyl-[acyl-carrier protein] + H+ + NADPH <=> R-3-hydroxypalmitoyl-[acyl-carrier protein] + NADP+  (cytosol)
   Genes: g.210295.CDS.853 or g.210295.CDS.1292 or g.210295.CDS.2788 or g.210295.CDS.2265 or g.210295.CDS.145 or g.210295.CDS.3088

126. 3-hydroxyacyl-[acyl-carrier-protein] dehydratase (n-C16:0), EC 4.2.1.59
   R-3-hydroxypalmitoyl-[acyl-carrier protein] => H2O + trans-Hexadec-2-enoyl-[acyl-carrier protein]  (cytosol)
   Genes: g.210295.CDS.2164

127. enoyl-[acyl-carrier-protein] reductase (NADH) (n-C16:0), EC 1.3.1.9
   H+ + NADH + trans-Hexadec-2-enoyl-[acyl-carrier protein] => NAD+ + Palmitoyl-ACP (n-C16:0ACP)  (cytosol)

128. 3-oxoacyl-[acyl-carrier-protein] synthase (n-C18:0), EC 2.3.1.41
   H+ + Malonyl-[acyl-carrier protein] + Palmitoyl-ACP (n-C16:0ACP) => 3-Oxooctadecanoyl-[acyl-carrier protein] + acyl carrier protein + CO2  (cytosol)
   Genes: (g.210295.CDS.1957 or g.210295.CDS.2540) and g.210295.CDS.2558

129. 3-oxoacyl-[acyl-carrier-protein] reductase (n-C18:0), EC 1.1.1.100
   3-Oxooctadecanoyl-[acyl-carrier protein] + H+ + NADPH <=> (R)-3-Hydroxyoctadecanoyl-[acyl-carrier protein] + NADP+  (cytosol)
   Genes: g.210295.CDS.2788 or g.210295.CDS.853 or g.210295.CDS.1292 or g.210295.CDS.3088 or g.210295.CDS.2265 or g.210295.CDS.145

130. 3-hydroxyacyl-[acyl-carrier-protein] dehydratase (n-C18:0), EC 4.2.1.59
   (R)-3-Hydroxyoctadecanoyl-[acyl-carrier protein] => H2O + trans-octadec-2-enoyl-[acyl-carrier protein]  (cytosol)
   Genes: g.210295.CDS.2164

131. enoyl-[acyl-carrier-protein] reductase (NADH) (n-C18:0), EC 1.3.1.9
   H+ + NADH + trans-octadec-2-enoyl-[acyl-carrier protein] => NAD+ + Octadecanoyl-ACP (n-C18:0ACP)  (cytosol)

Subsystem: Fatty acid synthesis